Histidine metabolism - Citrobacter freundii complex sp. CFNIH3
KEGG pathway cfq00340
Organism: Citrobacter freundii complex sp. CFNIH3 (Prokaryotes > Bacteria > Enterobacteria > Citrobacter)
Projected from a reference pathway through KEGG orthologs, so not all of it need apply to this organism.
Class: Metabolism > Amino acid metabolism

Histidine biosynthesis, PRPP => histidine (module M00026, complete in this genome)
Step 1: 5-Phospho-alpha-D-ribose 1-diphosphate <=> 1-(5-Phospho-D-ribosyl)-ATP. 1-(5-Phospho-D-ribosyl)-ATP + Diphosphate <=> ATP + 5-Phospho-alpha-D-ribose 1-diphosphate (R01071, EC 2.4.2.17). Catalysed by ATP phosphoribosyltransferase: C2U38_15475.
Step 2: 1-(5-Phospho-D-ribosyl)-ATP => Phosphoribosyl-AMP. 1-(5-Phospho-D-ribosyl)-ATP + H2O <=> Phosphoribosyl-AMP + Diphosphate (R04035, EC 3.6.1.31). Catalysed by phosphoribosyl-AMP cyclohydrolase / phosphoribosyl-ATP pyrophosphohydrolase: C2U38_15510.
Step 3: Phosphoribosyl-AMP => 5-(5-Phospho-D-ribosylaminoformimino)-1-(5-phosphoribosyl)-imidazole-4-carboxamide. Phosphoribosyl-AMP + H2O <=> 5-(5-Phospho-D-ribosylaminoformimino)-1-(5-phosphoribosyl)-imidazole-4-carboxamide (R04037, EC 3.5.4.19). Catalysed by phosphoribosyl-AMP cyclohydrolase / phosphoribosyl-ATP pyrophosphohydrolase: C2U38_15510.
Step 4: 5-(5-Phospho-D-ribosylaminoformimino)-1-(5-phosphoribosyl)-imidazole-4-carboxamide <=> N-(5'-Phospho-D-1'-ribulosylformimino)-5-amino-1-(5''-phospho-D-ribosyl)-4-imidazolecarboxamide (R04640, EC 5.3.1.16). Catalysed by phosphoribosylformimino-5-aminoimidazole carboxamide ribotide isomerase: hisA (C2U38_15500).
Step 5: N-(5'-Phospho-D-1'-ribulosylformimino)-5-amino-1-(5''-phospho-D-ribosyl)-4-imidazolecarboxamide => D-erythro-1-(Imidazol-4-yl)glycerol 3-phosphate. N-(5'-Phospho-D-1'-ribulosylformimino)-5-amino-1-(5''-phospho-D-ribosyl)-4-imidazolecarboxamide + L-Glutamine <=> D-erythro-1-(Imidazol-4-yl)glycerol 3-phosphate + 1-(5'-Phosphoribosyl)-5-amino-4-imidazolecarboxamide + L-Glutamate (R04558, EC 4.3.2.10). Catalysed by imidazole glycerol-phosphate synthase subunit HisF: hisF (C2U38_15505); imidazole glycerol-phosphate synthase subunit HisH: hisH (C2U38_15495).
Step 6: D-erythro-1-(Imidazol-4-yl)glycerol 3-phosphate => 3-(Imidazol-4-yl)-2-oxopropyl phosphate. D-erythro-1-(Imidazol-4-yl)glycerol 3-phosphate <=> 3-(Imidazol-4-yl)-2-oxopropyl phosphate + H2O (R03457, EC 4.2.1.19). Catalysed by imidazoleglycerol-phosphate dehydratase / histidinol-phosphatase: C2U38_15490.
Step 7: 3-(Imidazol-4-yl)-2-oxopropyl phosphate <=> L-Histidinol phosphate. L-Histidinol phosphate + 2-Oxoglutarate <=> 3-(Imidazol-4-yl)-2-oxopropyl phosphate + L-Glutamate (R03243, EC 2.6.1.9). Catalysed by histidinol-phosphate aminotransferase: C2U38_15485.
Step 8: L-Histidinol phosphate => L-Histidinol. L-Histidinol phosphate + H2O <=> L-Histidinol + Orthophosphate (R03013, EC 3.1.3.15). Catalysed by imidazoleglycerol-phosphate dehydratase / histidinol-phosphatase: C2U38_15490.
Step 9: L-Histidinol => L-Histidinal. L-Histidinol + NAD+ <=> L-Histidinal + NADH + H+ (R03012, EC 1.1.1.23). Catalysed by histidinol dehydrogenase: hisD (C2U38_15480).
Step 10: L-Histidinal => L-Histidine. L-Histidinal + H2O + NAD+ <=> L-Histidine + NADH + H+ (R01163, EC 1.1.1.23). Catalysed by histidinol dehydrogenase: hisD.

Histidine degradation, histidine => N-formiminoglutamate => glutamate (module M00045, complete in this genome)
Step 1: L-Histidine => Urocanate. L-Histidine <=> Urocanate + Ammonia (R01168, EC 4.3.1.3). Catalysed by histidine ammonia-lyase: hutH (C2U38_08000).
Step 2: Urocanate => 4-Imidazolone-5-propanoate. 4-Imidazolone-5-propanoate <=> Urocanate + H2O (R02914, EC 4.2.1.49). Catalysed by urocanate hydratase: hutU (C2U38_07995).
Step 3: 4-Imidazolone-5-propanoate => N-Formimino-L-glutamate. 4-Imidazolone-5-propanoate + H2O <=> N-Formimino-L-glutamate (R02288, EC 3.5.2.7). Catalysed by imidazolonepropionase: C2U38_07980.
Step 4: N-Formimino-L-glutamate => N-Formyl-L-glutamate. Reaction R02286. No gene is listed for this step.
Step 5: N-Formyl-L-glutamate => L-Glutamate. Reaction R00525. No gene is listed for this step.
Alternative to steps 4-5: N-Formimino-L-glutamate => L-Glutamate. N-Formimino-L-glutamate + H2O <=> L-Glutamate + Formamide (R02285, EC 3.5.3.8). Catalysed by formiminoglutamase: C2U38_07985.

Further reactions
L-Glutamate + L-Cysteine => gamma-L-Glutamyl-L-cysteine. ATP + L-Glutamate + L-Cysteine <=> ADP + Orthophosphate + gamma-L-Glutamyl-L-cysteine (R00894, EC 6.3.2.2). Catalysed by glutamate---cysteine ligase: gshA (C2U38_19440).

Modules complete in this genome
Histidine biosynthesis, PRPP => histidine (M00026)
Histidine degradation, histidine => N-formiminoglutamate => glutamate (M00045)
